One subsystem of KBase model GCF_001315015.1, a genome-scale metabolic model of Azospirillum brasilense: 12 reactions and 6 genes.
The model file names no subsystems; reactions are grouped by the subsystem or pathway that their identifiers have in BiGG, VMH, KEGG or MetaCyc, so a group may be only a fragment of its pathway.

1. dimethyallyl diphosphate:NADP+ oxidoreductase, EC 1.17.1.2
   NADPH + H+ + 1-Hydroxy-2-methyl-2-butenyl 4-diphosphate => H2O + NADP + DMAPP  (cytosol)
   Genes: AMK58_RS09445

2. Dimethylallyl-diphosphate:isopentenyl-diphosphate, EC 2.5.1.1
   Isopentenyldiphosphate + DMAPP => PPi + H+ + Geranyldiphosphate  (cytosol)
   Genes: AMK58_RS15555

3. Geranyl-diphosphate:isopentenyl-diphosphate geranyltrans-transferase, EC 2.5.1.10
   Isopentenyldiphosphate + Geranyldiphosphate => PPi + H+ + Farnesyldiphosphate  (cytosol)
   Genes: AMK58_RS15555

4. Undecaprenyl diphosphate synthase, EC 2.5.1.31
   8 Isopentenyldiphosphate + Farnesyldiphosphate <=> 8 PPi + 8 H+ + Bactoprenyl diphosphate  (cytosol)
   Genes: AMK58_RS06285

5. (2E,6E)-farnesyl-diphosphate:isopentenyl-diphosphate farnesyltranstransferase (adding 3 isopentenyl units), EC 2.5.1.83
   3 Isopentenyldiphosphate + Farnesyldiphosphate => 3 PPi + 3 H+ + all-trans-Hexaprenyl diphosphate  (cytosol)

6. 1-Deoxy-D-xylulose-5-phosphate isomeroreductase, EC 1.1.1.267
   NADP + 2-C-methyl-D-erythritol4-phosphate <=> NADPH + H+ + 1-deoxy-D-xylulose5-phosphate  (cytosol)
   Genes: AMK58_RS06295

7. 1-hydroxy-2-methyl-2-(E)-butenyl 4-diphosphate reductase (dmpp), EC 1.17.1.2
   NADH + H+ + 1-Hydroxy-2-methyl-2-butenyl 4-diphosphate => H2O + NAD + DMAPP  (cytosol)
   Genes: AMK58_RS09445

8. isopentenyl-diphosphate:NAD+ oxidoreductase, EC 1.17.1.2
   NADH + H+ + 1-Hydroxy-2-methyl-2-butenyl 4-diphosphate => H2O + NAD + Isopentenyldiphosphate  (cytosol)
   Genes: AMK58_RS09445

9. CTP: 2-C-Methyl-D-erythritol 4-phosphate cytidylyltransferase, EC 2.7.7.60
   CTP + 2-C-methyl-D-erythritol4-phosphate <=> PPi + 4--cytidine5-diphospho-2-C-methyl-D-erythritol  (cytosol)
   Genes: AMK58_RS17640

10. ATP:4-(Cytidine 5'-diphospho)-2-C-methyl-D-erythritol 2-phosphotransferase, EC 2.7.1.148
   ATP + 4--cytidine5-diphospho-2-C-methyl-D-erythritol <=> ADP + H+ + 2-phospho-4--cytidine5-diphospho-2-C-methyl-D-erythritol  (cytosol)
   Genes: AMK58_RS20105

11. 2-Phospho-4-(cytidine 5'-diphospho)-2-C-methyl-D-erythritol CMP-lyase (cyclizing), EC 4.6.1.12
   2-phospho-4--cytidine5-diphospho-2-C-methyl-D-erythritol <=> CMP + 2-C-methyl-D-erythritol2-4-cyclodiphosphate  (cytosol)
   Genes: AMK58_RS17640

12. isopentenyl-diphosphate:NAD(P)+ oxidoreductase, EC 1.17.1.2
   NADPH + H+ + 1-Hydroxy-2-methyl-2-butenyl 4-diphosphate => H2O + NADP + Isopentenyldiphosphate  (cytosol)
   Genes: AMK58_RS09445

Subsystem: Terpenoid backbone biosynthesis